SRR9222242.asm1 (Gibbons-Lab/2021_microbiome_course_data): Secondary transporters
Organism: an organism or community that the file does not name
3 reactions and 2 genes.
The model file names no subsystems; reactions are grouped by the subsystem or pathway that their identifiers have in BiGG, VMH, KEGG or MetaCyc, so a group may be only a fragment of its pathway.

reaction | equation | compartment | EC | gene rule | PMID
D sorbitol transport in via proton symport | H+ [extracellular space] + D-Sorbitol [extracellular space] -> H+ [cytosol] + D-Sorbitol [cytosol] | several | - | - | -
XANt3 | Uracil [extracellular space] + Xanthine [extracellular space] -> Uracil [cytosol] + Xanthine [cytosol] | several | - | k141_79_183 | -
Major Facilitator(MFS) TCDB:2.A.1.14.6 | Sodium [extracellular space] + Phosphate [extracellular space] -> Sodium [cytosol] + Phosphate [cytosol] | several | - | k141_112_15 | -